# Cardiolipin Biosynthesis CL(i-14:0/21:0/a-21:0/a-25:0) (SMP0253152, PW254920)

Organism: Homo sapiens
Category: Metabolite Pathway / Metabolic

## Description
Cardiolipin (CL) is an important component of the inner mitochondrial membrane where it constitutes about 20% of the total lipid composition. It is essential for the optimal function of numerous enzymes that are involved in mitochondrial energy metabolism (Wikipedia). Cardiolipin biosynthesis occurs mainly in the mitochondria, but there also exists an alternative synthesis route for CDP-diacylglycerol that takes place in the endoplasmic reticulum. This second route may supplement this pathway. All membrane-localized enzymes are coloured dark green in the image. First, dihydroxyacetone phosphate (or glycerone phosphate) from glycolysis is used by the cytosolic enzyme glycerol-3-phosphate dehydrogenase [NAD(+)] to synthesize sn-glycerol 3-phosphate. Second, the mitochondrial outer membrane enzyme glycerol-3-phosphate acyltransferase esterifies an acyl-group to the sn-1 position of sn-glycerol 3-phosphate to form 1-acyl-sn-glycerol 3-phosphate (lysophosphatidic acid or LPA). Third, the enzyme 1-acyl-sn-glycerol-3-phosphate acyltransferase converts LPA into phosphatidic acid (PA or 1,2-diacyl-sn-glycerol 3-phosphate) by esterifying an acyl-group to the sn-2 position of the glycerol backbone. PA is then transferred to the inner mitochondrial membrane to continue cardiolipin synthesis. Fourth, magnesium-dependent phosphatidate cytidylyltransferase catalyzes the conversion of PA into CDP-diacylglycerol. Fifth, CDP-diacylglycerol--glycerol-3-phosphate 3-phosphatidyltransferase synthesizes phosphatidylglycerophosphate (PGP). Sixth, phosphatidylglycerophosphatase and protein-tyrosine phosphatase dephosphorylates PGP to form phosphatidylglycerol (PG). Last, cardiolipin synthase catalyzes the synthesis of cardiolipin by transferring a phosphatidyl group from a second CDP-diacylglycerol to PG. It requires a divalent metal cation cofactor.

## Reactions among these elements
1. Dihydroxyacetone phosphate + NADH => Glycerol 3-phosphate + NAD; enzyme: Glycerol-3-phosphate dehydrogenase [NAD(+)], cytoplasmic (GPD1)
2. Isotetradecanoyl-CoA + Glycerol 3-phosphate => Coenzyme A + LysoPA(i-14:0/0:0); enzyme: Glycerol-3-phosphate acyltransferase (GPAM)

## Proteins
Glycerol-3-phosphate dehydrogenase [NAD(+)], cytoplasmic (GPD1, P21695); 1-Acyl-sn-glycerol-3-phosphate acyltransferase epsilon (AGPAT5, Q9NUQ2); Phosphatidate cytidylyltransferase 2 (CDS2, O95674); CDP-diacylglycerol--glycerol-3-phosphate 3-phosphatidyltransferase, mitochondrial (PGS1, Q32NB8); Phosphatidylglycerophosphatase and protein-tyrosine phosphatase 1 (PTPMT1, Q8WUK0); Cardiolipin synthase (CRLS1, Q9UJA2); Glycerol-3-phosphate acyltransferase

## Genes in the diagram
GPAM

## Metabolites
CDP-DG(a-21:0/a-25:0); Coenzyme A; Cytidine monophosphate; Cytidine triphosphate; Dihydroxyacetone phosphate; Glycerol 3-phosphate; Heneicosanoyl-CoA; Hydrogen Ion; Isotetradecanoyl-CoA; LysoPA(i-14:0/0:0); NAD; NADH; PG(16:0/16:0); Phosphate; Pyrophosphate; Water

## References
PMID 16678169, PMID 21173190, PMID 22409430, PMID 16460752, PMID 24549054, PMID 7772607, PMID 14702039, PMID 17974005